Other in an organism or community that the file does not name
Subsystem of aureme_model (pg42876/Project_DraftModels), a genome-scale metabolic model of an organism or community that the file does not name. It holds 14 reactions and 12 genes.

1. adenosylcobinamide-phosphate synthase (ADCPS1), EC 6.3.1.10
   adenosyl-cobyric acid + 1-Aminopropan-2-ol + ATP <=> Adenosyl cobinamide + ADP + H+ + Phosphate  (cytoplasm)
   Genes: tr|K2REV8|K2REV8_METFP

2. 2-Acetolactate pyruvate-lyase (carboxylating) (ALACCBX), EC 2.2.1.6
   2-(alpha-Hydroxyethyl)thiamine diphosphate; + Pyruvate <=> (S)-2-Acetolactate + Thiamine diphosphate  (cytoplasm)
   Genes: tr|K2R6X5|K2R6X5_METFP

3. nondiscriminating aspartyl-tRNA synthetase (ASNTRS2_1), EC 6.1.1.23
   L-Aspartate + ATP + tRNA(Asn) <=> AMP + aspartate-tRNA(asn) + Diphosphate  (cytoplasm)
   Genes: tr|K2R9F2|K2R9F2_METFP

4. L-aspartate:NAD+ oxidoreductase (deaminating) (ASPO2Y), EC 1.4.1.21
   L-Aspartate + NADP+ <=> H+ + Iminoaspartate + NADPH  (cytoplasm)
   Genes: tr|K2R3L3|K2R3L3_METFP

5. ATP maintenance requirement (ATPM), EC 3.6.1.3, 3.6.1.5, 3.6.1.8, 3.6.1.15
   ATP + H2O => ADP + H+ + Phosphate  (cytoplasm)
   Genes: tr|K2RW02|K2RW02_METFP

6. catalase (CAT), EC 1.11.1.6
   2 Hydrogen peroxide => 2 H2O + O2  (cytoplasm)
   Genes: tr|K2R229|K2R229_METFP

7. dihydrolipoylprotein:NAD+ oxidoreductase (GCC), EC 1.8.1.4
   Dihydrolipolprotein + NAD+ <=> H+ + Lipoylprotein + NADH  (cytoplasm)
   Genes: tr|K2R4V4|K2R4V4_METFP

8. 5-methyltetrahydropteroyltriglutamate-homocysteine S-methyltransferase (MHPGLUT), EC 2.1.1.14
   L-Homocysteine + 5-Methyltetrahydropteroyltri-L-glutamate <=> Tetrahydropteroyltri-L-glutamate + L-Methionine  (cytoplasm)
   Genes: tr|K2R1J9|K2R1J9_METFP

9. 5-Methyltetrahydropteroyltri-L-glutamate:SAM methyltransferrase (MHPGLUT2), EC 2.1.1.-
   S-Adenosyl-L-homocysteine + H+ + 5-Methyltetrahydropteroyltri-L-glutamate <=> S-Adenosyl-L-methionine + Tetrahydropteroyltri-L-glutamate  (cytoplasm)
   Genes: tr|K2R1J9|K2R1J9_METFP

10. phosphoribosylpyrophosphate phosphatase (PRPPP), EC 3.6.1
   H2O + 5-Phospho-alpha-D-ribose 1-diphosphate => H+ + Phosphate + D-Ribose 1,5-bisphosphate  (cytoplasm)
   Genes: tr|K2R2J6|K2R2J6_METFP

11. ribose 1,5-bisphosphate isomerase (RBPI), EC 5.3.1.29
   D-Ribose 1,5-bisphosphate <=> D-Ribulose 1,5-bisphosphate  (cytoplasm)
   Genes: tr|K2R2J6|K2R2J6_METFP

12. 5-carboxyamino-1-(5-phospho-D-ribosyl)imidazole carboxymutase (R07405), EC 5.4.99.18
   5-Carboxyamino-1-(5-phospho-D-ribosyl)imidazole <=> 5-amino-1-(5-phospho-D-ribosyl)imidazole-4-carboxylate  (cytoplasm)
   Genes: tr|K2QFG9|K2QFG9_METFP

13. succinyldiaminopimelate transaminase (SDPTA), EC 2.6.1.17
   2-Oxoglutarate + N-Succinyl-LL-2,6-diaminoheptanedioate <=> L-Glutamate + N-Succinyl-2-L-amino-6-oxoheptanedioate  (cytoplasm)
   Genes: tr|K2R308|K2R308_METFP

14. superoxide dismutase (SPODM), EC 1.15.1.1
   2 H+ + 2 Oxygen radical <=> Hydrogen peroxide + O2  (cytoplasm)
   Genes: tr|K2R5G7|K2R5G7_METFP